Lactobacillus sakei subsp. carnosus DSM 15831 (Tjmoutinho/Lactobacillus): Fructose and mannose metabolism
Organism: Latilactobacillus sakei subsp. carnosus DSM 15831
7 reactions and 7 genes.
The model file names no subsystems; reactions are grouped by the subsystem or pathway that their identifiers have in BiGG, VMH, KEGG or MetaCyc, so a group may be only a fragment of its pathway.

reaction | equation | compartment | EC | gene rule | PMID
ATP:6-deoxy-L-galactose 1-phosphotransferase | ATP + L-Fucose <=> ADP + H+ + L-Fucose 1-phosphate | cytosol | 2.7.1.52 | 525363_._3_._peg_._37 | -
ATP:D-fructose 1-phosphotransferase | ATP + D-Fructose <=> ADP + H+ + D-fructose-1-phosphate | cytosol | 2.7.1.3 | 525363_._3_._peg_._1497 | -
ATP:D-fructose-1-phosphate 6-phosphotransferase | ATP + D-fructose-1-phosphate <=> ADP + H+ + D-fructose-1,6-bisphosphate | cytosol | 2.7.1.56 | 525363_._3_._peg_._37 or 525363_._3_._peg_._1252 | -
D-Fructose 1-phosphate D-glyceraldehyde-3-phosphate-lyase | D-fructose-1-phosphate <=> Glycerone-phosphate + D-Glyceraldehyde | cytosol | 4.1.2.13 | 525363_._3_._peg_._833 | -
L-Rhamnulose-1-phosphate lactaldehyde-lyase | L-Rhamnulose 1-phosphate <=> Glycerone-phosphate + L-Lactaldehyde | cytosol | 4.1.2.19 | 525363_._3_._peg_._132 | -
ATP:D-glyceraldehyde 3-phosphotransferase | ATP + D-Glyceraldehyde <=> ADP + H+ + Glyceraldehyde3-phosphate | cytosol | 2.7.1.28 | 525363_._3_._peg_._1199 | -
D-Mannose 6-phosphate 1,6-phosphomutase | D-mannose-6-phosphate <=> D-Mannose1-phosphate | cytosol | 5.4.2.8 | 525363_._3_._peg_._1952 | -